# Cardiolipin Biosynthesis CL(16:1(9Z)/20:4(5Z,8Z,11Z,14Z)/20:4(5Z,8Z,11Z,14Z)/22:1(13Z)) (SMP0099026, PW100049)

Organism: Drosophila melanogaster
Category: Metabolic

## Steps
1. NADH + Dihydroxyacetone phosphate + Hydrogen Ion => NAD + Glycerol 3-phosphate; catalyst: Glycerol-3-phosphate dehydrogenase [NAD(+)], cytoplasmic (Gpdh)
2. Palmitoleyl-CoA + Glycerol 3-phosphate => Coenzyme A + LPA(16:1(9Z)/0:0); catalyst: BcDNA.GH07066 (mino)
3. LPA(16:1(9Z)/0:0) + Arachidonyl-CoA => Coenzyme A + PA(16:1(9Z)/20:4(5Z,8Z,11Z,14Z)); catalyst: 1-acyl-sn-glycerol-3-phosphate acyltransferase (Agpat1)
4. Transport: PA(16:1(9Z)/20:4(5Z,8Z,11Z,14Z)) [Mitochondrial Outer Membrane] => PA(16:1(9Z)/20:4(5Z,8Z,11Z,14Z)) [Mitochondrial Inner Membrane]
5. Cytidine triphosphate + PA(16:1(9Z)/20:4(5Z,8Z,11Z,14Z)) => Pyrophosphate + CDP-DG(16:1(9Z)/20:4(5Z,8Z,11Z,14Z)); catalyst: Phosphatidate cytidylyltransferase (CdsA-RA); EC 2.7.7.41
6. CDP-DG(16:1(9Z)/20:4(5Z,8Z,11Z,14Z)) + Glycerol 3-phosphate => Cytidine monophosphate + PGP(16:1(9Z)/20:4(5Z,8Z,11Z,14Z)); catalyst: CDP-diacylglycerol--glycerol-3-phosphate 3-phosphatidyltransferase (PL D); EC 2.7.8.5
7. Water + PGP(16:1(9Z)/20:4(5Z,8Z,11Z,14Z)) => Phosphate + PG(16:1(9Z)/20:4(5Z,8Z,11Z,14Z)); catalyst: Phosphatidylglycerophosphatase and protein-tyrosine phosphatase 1 (PTPMT1)
8. CDP-DG(20:4(5Z,8Z,11Z,14Z)/22:1(13Z)) + PG(16:1(9Z)/20:4(5Z,8Z,11Z,14Z)) => Cytidine monophosphate + CL(16:1(9Z)/20:4(5Z,8Z,11Z,14Z)/20:4(5Z,8Z,11Z,14Z)/22:1(13Z)); catalyst: Probable cardiolipin synthase (CMP-forming) (CLS)

## Linked pathways
Glycolysis via Dihydroxyacetone phosphate

## Proteins
Phosphatidate cytidylyltransferase (CdsA-RA, B6IDT4); BcDNA.GH07066 (mino, Q9Y137); 1-acyl-sn-glycerol-3-phosphate acyltransferase (Agpat1, Q9VYJ4); Glycerol-3-phosphate dehydrogenase [NAD(+)], cytoplasmic (Gpdh, Q9VML0); CDP-diacylglycerol--glycerol-3-phosphate 3-phosphatidyltransferase (PL D, Q9VE36); Phosphatidylglycerophosphatase and protein-tyrosine phosphatase 1 (PTPMT1, Q9VCI6); Probable cardiolipin synthase (CMP-forming) (CLS, Q9VBN4)

## Metabolites
Arachidonyl-CoA; CDP-DG(16:1(9Z)/20:4(5Z,8Z,11Z,14Z)); CDP-DG(20:4(5Z,8Z,11Z,14Z)/22:1(13Z)); CL(16:1(9Z)/20:4(5Z,8Z,11Z,14Z)/20:4(5Z,8Z,11Z,14Z)/22:1(13Z)); Coenzyme A; Cytidine monophosphate; Cytidine triphosphate; Dihydroxyacetone phosphate; Glycerol 3-phosphate; Hydrogen Ion; LPA(16:1(9Z)/0:0); NAD; NADH; PA(16:1(9Z)/20:4(5Z,8Z,11Z,14Z)); PG(16:1(9Z)/20:4(5Z,8Z,11Z,14Z)); PGP(16:1(9Z)/20:4(5Z,8Z,11Z,14Z)); Palmitoleyl-CoA; Phosphate; Pyrophosphate; Water

## Summary
Cardiolipin (CL) is an important component of the inner mitochondrial membrane where it constitutes about 20% of the total lipid composition. It is essential for the optimal function of numerous enzymes that are involved in mitochondrial energy metabolism (Wikipedia). Cardiolipin biosynthesis occurs mainly in the mitochondria, but there also exists an alternative synthesis route for CDP-diacylglycerol that takes place in the endoplasmic reticulum. This second route may supplement this pathway. All membrane-localized enzymes are coloured dark green in the image. First, dihydroxyacetone phosphate (or glycerone phosphate) from glycolysis is used by the cytosolic enzyme glycerol-3-phosphate dehydrogenase [NAD(+)] to synthesize sn-glycerol 3-phosphate. Second, the mitochondrial outer membrane enzyme glycerol-3-phosphate acyltransferase esterifies an acyl-group to the sn-1 position of sn-glycerol 3-phosphate to form 1-acyl-sn-glycerol 3-phosphate (lysophosphatidic acid or LPA). Third, the enzyme 1-acyl-sn-glycerol-3-phosphate acyltransferase converts LPA into phosphatidic acid (PA or 1,2-diacyl-sn-glycerol 3-phosphate) by esterifying an acyl-group to the sn-2 position of the glycerol backbone. PA is then transferred to the inner mitochondrial membrane to continue cardiolipin synthesis. Fourth, magnesium-dependent phosphatidate cytidylyltransferase catalyzes the conversion of PA into CDP-diacylglycerol. Fifth, CDP-diacylglycerol--glycerol-3-phosphate 3-phosphatidyltransferase synthesizes phosphatidylglycerophosphate (PGP). Sixth, phosphatidylglycerophosphatase and protein-tyrosine phosphatase dephosphorylates PGP to form phosphatidylglycerol (PG). Last, cardiolipin synthase catalyzes the synthesis of cardiolipin by transferring a phosphatidyl group from a second CDP-diacylglycerol to PG. It requires a divalent metal cation cofactor.